# Biosynthesis of nucleotide sugars - Sphingopyxis sp. MG
KEGG pathway spho01250
Organism: Sphingopyxis sp. MG (Prokaryotes > Bacteria > Alphaproteobacteria > Sphingopyxis)
Genes are placed on KEGG's reference pathway by orthology. The organism may not use every step.
Class: Pathway map

## UDP-MurNAc biosynthesis, Fru-6P => UDP-MurNAc (module M00995, complete in this genome)
Step 1: D-Fructose 6-phosphate => D-Glucosamine 6-phosphate. L-Glutamine + D-Fructose 6-phosphate <=> L-Glutamate + D-Glucosamine 6-phosphate (R00768, EC 2.6.1.16). Catalysed by glutamine---fructose-6-phosphate transaminase (isomerizing): glmS (C3E99_08475).
Step 2: D-Glucosamine 6-phosphate => alpha-D-Glucosamine 1-phosphate. alpha-D-Glucosamine 1-phosphate <=> D-Glucosamine 6-phosphate (R02060, EC 5.4.2.10). Catalysed by phosphoglucosamine mutase: C3E99_08635.
Step 3: alpha-D-Glucosamine 1-phosphate => N-Acetyl-alpha-D-glucosamine 1-phosphate. Acetyl-CoA + alpha-D-Glucosamine 1-phosphate <=> CoA + N-Acetyl-alpha-D-glucosamine 1-phosphate (R05332, EC 2.3.1.157). Catalysed by bifunctional UDP-N-acetylglucosamine pyrophosphorylase / glucosamine-1-phosphate N-acetyltransferase: glmU (C3E99_08495).
Step 4: N-Acetyl-alpha-D-glucosamine 1-phosphate => UDP-N-acetyl-alpha-D-glucosamine. UTP + N-Acetyl-alpha-D-glucosamine 1-phosphate <=> Diphosphate + UDP-N-acetyl-alpha-D-glucosamine (R00416, EC 2.7.7.23). Catalysed by bifunctional UDP-N-acetylglucosamine pyrophosphorylase / glucosamine-1-phosphate N-acetyltransferase: glmU.
Step 5: UDP-N-acetyl-alpha-D-glucosamine => UDP-N-acetyl-3-(1-carboxyvinyl)-D-glucosamine. Phosphoenolpyruvate + UDP-N-acetyl-alpha-D-glucosamine <=> UDP-N-acetyl-3-(1-carboxyvinyl)-D-glucosamine + Orthophosphate (R00660, EC 2.5.1.7). Catalysed by UDP-N-acetylglucosamine 1-carboxyvinyltransferase: murA (C3E99_02890).
Step 6: UDP-N-acetyl-3-(1-carboxyvinyl)-D-glucosamine => UDP-N-acetylmuramate. UDP-N-acetylmuramate + NAD+ <=> UDP-N-acetyl-3-(1-carboxyvinyl)-D-glucosamine + NADH + H+ (R03191, EC 1.3.1.98). Catalysed by UDP-N-acetylmuramate dehydrogenase: C3E99_04190. Alternatively: UDP-N-acetylmuramate + NADP+ <=> UDP-N-acetyl-3-(1-carboxyvinyl)-D-glucosamine + NADPH + H+ (R03192, EC 1.3.1.98). Catalysed by UDP-N-acetylmuramate dehydrogenase: C3E99_04190.

## UDP-ManNAc3NAcA biosynthesis, UDP-GlcNAc => UDP-ManNAc3NAcA (module M01035, complete in this genome)
Step 1: UDP-N-acetyl-alpha-D-glucosamine => UDP-N-acetyl-2-amino-2-deoxy-D-glucuronate. UDP-N-acetyl-alpha-D-glucosamine + 2 NAD+ + H2O <=> UDP-N-acetyl-2-amino-2-deoxy-D-glucuronate + 2 NADH + 2 H+ (R00421, EC 1.1.1.136). Catalysed by UDP-N-acetyl-D-glucosamine/UDP-N-acetyl-D-galactosamine dehydrogenase: C3E99_07005.
Step 2: UDP-N-acetyl-2-amino-2-deoxy-D-glucuronate => UDP-2-acetamido-2-deoxy-alpha-D-ribo-hex-3-uluronate. UDP-N-acetyl-2-amino-2-deoxy-D-glucuronate + NAD+ <=> UDP-2-acetamido-2-deoxy-alpha-D-ribo-hex-3-uluronate + NADH + H+ (R10140, EC 1.1.1.335). Catalysed by UDP-N-acetyl-2-amino-2-deoxyglucuronate dehydrogenase: C3E99_07010.
Step 3: UDP-2-acetamido-2-deoxy-alpha-D-ribo-hex-3-uluronate => UDP-2-acetamido-3-amino-2,3-dideoxy-alpha-D-glucuronate. UDP-2-acetamido-2-deoxy-alpha-D-ribo-hex-3-uluronate + L-Glutamate <=> UDP-2-acetamido-3-amino-2,3-dideoxy-alpha-D-glucuronate + 2-Oxoglutarate (R10141, EC 2.6.1.98). Catalysed by UDP-2-acetamido-2-deoxy-ribo-hexuluronate aminotransferase: C3E99_07020.
Step 4: UDP-2-acetamido-3-amino-2,3-dideoxy-alpha-D-glucuronate => UDP-2,3-diacetamido-2,3-dideoxy-alpha-D-glucuronate. Acetyl-CoA + UDP-2-acetamido-3-amino-2,3-dideoxy-alpha-D-glucuronate <=> CoA + UDP-2,3-diacetamido-2,3-dideoxy-alpha-D-glucuronate (R10100, EC 2.3.1.201). Catalysed by UDP-2-acetamido-3-amino-2,3-dideoxy-glucuronate N-acetyltransferase: C3E99_07015.
Step 5: UDP-2,3-diacetamido-2,3-dideoxy-alpha-D-glucuronate <=> UDP-2,3-diacetamido-2,3-dideoxy-alpha-D-mannuronate (R09600, EC 5.1.3.23). Catalysed by UDP-GlcNAc3NAcA epimerase: C3E99_07045.

## dTDP-L-Rha biosynthesis, Glc-1P => dTDP-L-Rha (module M00793, complete in this genome)
Step 1: D-Glucose 1-phosphate => dTDP-glucose. dTTP + D-Glucose 1-phosphate <=> Diphosphate + dTDP-glucose (R02328, EC 2.7.7.24). Catalysed by glucose-1-phosphate thymidylyltransferase: rfbA (C3E99_17340).
Step 2: dTDP-glucose => dTDP-4-oxo-6-deoxy-D-glucose. dTDP-glucose <=> dTDP-4-oxo-6-deoxy-D-glucose + H2O (R06513, EC 4.2.1.46). Catalysed by dTDP-glucose 4,6-dehydratase: rfbB (C3E99_17325).
Step 3: dTDP-4-oxo-6-deoxy-D-glucose <=> dTDP-4-dehydro-beta-L-rhamnose (R06514, EC 5.1.3.13). Catalysed by dTDP-4-dehydrorhamnose 3,5-epimerase: rfbC (C3E99_17335).
Step 4: dTDP-4-dehydro-beta-L-rhamnose => dTDP-L-rhamnose. dTDP-L-rhamnose + NADP+ <=> dTDP-4-dehydro-beta-L-rhamnose + NADPH + H+ (R02777, EC 1.1.1.133). Catalysed by dTDP-4-dehydrorhamnose reductase: rfbD (C3E99_17330).

## UDP-L-FucNAc biosynthesis, UDP-GlcNAc => UDP-L-FucNAc (module M00923, complete in this genome)
Step 1: UDP-N-acetyl-alpha-D-glucosamine => UDP-2-acetamido-2,6-dideoxy-beta-L-arabino-hexos-4-ulose. UDP-N-acetyl-alpha-D-glucosamine <=> UDP-2-acetamido-2,6-dideoxy-beta-L-arabino-hexos-4-ulose + H2O (R09697, EC 4.2.1.115). Catalysed by UDP-N-acetylglucosamine 4,6-dehydratase: C3E99_07075.
Step 2: UDP-2-acetamido-2,6-dideoxy-beta-L-arabino-hexos-4-ulose <=> UDP-2-acetamido-2,6-dideoxy-beta-L-lyxo-4-hexulose (R12553, EC 1.1.1.367). Catalysed by UDP-2-acetamido-2,6-beta-L-arabino-hexul-4-ose reductase: C3E99_07080.
Step 3: UDP-2-acetamido-2,6-dideoxy-beta-L-lyxo-4-hexulose => UDP-2-acetamido-2,6-dideoxy-beta-L-talose. UDP-2-acetamido-2,6-dideoxy-beta-L-lyxo-4-hexulose + NADPH + H+ <=> UDP-2-acetamido-2,6-dideoxy-beta-L-talose + NADP+ (R12552, EC 1.1.1.367). Catalysed by UDP-2-acetamido-2,6-beta-L-arabino-hexul-4-ose reductase: C3E99_07080.
Step 4: UDP-2-acetamido-2,6-dideoxy-beta-L-talose <=> UDP-N-acetyl-beta-L-fucosamine (R10676, EC 5.1.3.28). Catalysed by UDP-N-acetyl-L-fucosamine synthase: C3E99_07085.

## UDP-Glc biosynthesis, Glc => UDP-Glc (module M00549, complete in this genome)
Step 1: alpha-D-Glucose => alpha-D-Glucose 6-phosphate. ATP + alpha-D-Glucose <=> ADP + alpha-D-Glucose 6-phosphate (R01786, EC 2.7.1.2). Catalysed by glucokinase: C3E99_09585.
Step 2: alpha-D-Glucose 6-phosphate => D-Glucose 1-phosphate. D-Glucose 1-phosphate <=> alpha-D-Glucose 6-phosphate (R00959, EC 5.4.2.2). Catalysed by phosphoglucomutase: C3E99_17495.
Step 3: D-Glucose 1-phosphate => UDP-glucose. UTP + D-Glucose 1-phosphate <=> Diphosphate + UDP-glucose (R00289, EC 2.7.7.9). Catalysed by UTP--glucose-1-phosphate uridylyltransferase: galU (C3E99_00905), galU (C3E99_17345).

## GDP-Man biosynthesis, Fru-6P => GDP-Man (module M01000, complete in this genome)
Step 1: D-Fructose 6-phosphate <=> D-Mannose 6-phosphate. D-Mannose 6-phosphate <=> D-Fructose 6-phosphate (R00772, EC 5.3.1.8). Catalysed by mannose-6-phosphate isomerase: C3E99_06865, C3E99_17555.
Step 2: D-Mannose 6-phosphate <=> D-Mannose 1-phosphate (R01818, EC 5.4.2.8). Catalysed by phosphomannomutase: C3E99_18235.
Step 3: D-Mannose 1-phosphate => GDP-mannose. GTP + D-Mannose 1-phosphate <=> Diphosphate + GDP-mannose (R00885, EC 2.7.7.13). Catalysed by mannose-1-phosphate guanylyltransferase: C3E99_06860.

## UDP-GlcA/GalA biosynthesis, UDP-Glc => UDP-GlcA => UDP-GalA (module M00999, complete in this genome)
Step 1: UDP-glucose => UDP-glucuronate. UDP-glucose + H2O + 2 NAD+ <=> UDP-glucuronate + 2 NADH + 2 H+ (R00286, EC 1.1.1.22). Catalysed by UDPglucose 6-dehydrogenase: C3E99_07130, C3E99_16375.
Step 2: UDP-glucuronate <=> UDP-D-galacturonate (R01385, EC 5.1.3.6). Catalysed by UDP-glucuronate 4-epimerase: C3E99_06985.

## UDP-ManNAcA biosynthesis, UDP-GlcNAc => UDP-ManNAcA (module M01014, complete in this genome)
Step 1: UDP-N-acetyl-alpha-D-glucosamine <=> UDP-N-acetyl-D-mannosamine (R00420, EC 5.1.3.14). Catalysed by UDP-N-acetylglucosamine 2-epimerase (non-hydrolysing): C3E99_06955.
Step 2: UDP-N-acetyl-D-mannosamine => UDP-N-acetyl-D-mannosaminouronate. UDP-N-acetyl-D-mannosamine + 2 NAD+ + H2O <=> UDP-N-acetyl-D-mannosaminouronate + 2 NADH + 2 H+ (R03317, EC 1.1.1.336). Catalysed by UDP-N-acetyl-D-mannosaminuronic acid dehydrogenase: C3E99_06870.

## UDP-MurNAc biosynthesis, anhMurNAc => UDP-MurNAc (module M00996, partly present)
Step 1: 1,6-Anhydro-N-acetyl-beta-muramate => N-Acetylmuramic acid 6-phosphate. Reaction R12755. No gene is listed for this step.
Step 2: N-Acetylmuramic acid 6-phosphate => N-Acetylmuramate. Reaction R11785. No gene is listed for this step.
Step 3: N-Acetylmuramate => N-Acetylmuramic acid alpha-1-phosphate. N-Acetylmuramate + ATP <=> N-Acetylmuramic acid alpha-1-phosphate + ADP (R11024, EC 2.7.1.221). Catalysed by N-acetylmuramate 1-kinase: C3E99_12130.
Step 4: N-Acetylmuramic acid alpha-1-phosphate => UDP-N-acetylmuramate. N-Acetylmuramic acid alpha-1-phosphate + UTP <=> UDP-N-acetylmuramate + Diphosphate (R11025, EC 2.7.7.99). Catalysed by N-acetyl-alpha-D-muramate 1-phosphate uridylyltransferase: C3E99_12125.

## Further reactions
- UDP-N-acetyl-D-galactosamine => UDP-N-acetyl-D-galactosaminuronic acid. UDP-N-acetyl-D-galactosamine + 2 NAD+ + H2O <=> UDP-N-acetyl-D-galactosaminuronic acid + 2 NADH + 2 H+ (R06894, EC 1.1.1.-). Catalysed by UDP-N-acetyl-D-glucosamine/UDP-N-acetyl-D-galactosamine dehydrogenase: C3E99_07005.
- UDP-glucose <=> UDP-alpha-D-galactose (R00291, EC 5.1.3.2). Catalysed by UDP-glucose 4-epimerase: galE (C3E99_07155).
- alpha-D-Glucose 6-phosphate <=> D-Fructose 6-phosphate (R13199, EC 5.3.1.9). Catalysed by glucose-6-phosphate isomerase: C3E99_09055.
- N-Acetyl-D-glucosamine => N-Acetyl-alpha-D-glucosamine 1-phosphate. N-Acetyl-D-glucosamine + ATP <=> N-Acetyl-alpha-D-glucosamine 1-phosphate + ADP (R08968, EC 2.7.1.162, 2.7.1.-). Catalysed by N-acetylmuramate 1-kinase: C3E99_12130.

## Modules complete in this genome
- UDP-Glc biosynthesis, Glc => UDP-Glc (M00549)
- dTDP-L-Rha biosynthesis, Glc-1P => dTDP-L-Rha (M00793)
- UDP-L-FucNAc biosynthesis, UDP-GlcNAc => UDP-L-FucNAc (M00923)
- UDP-GlcNAc biosynthesis, prokaryotes, Fru-6P => UDP-GlcNAc (M00909)
- UDP-MurNAc biosynthesis, Fru-6P => UDP-MurNAc (M00995)
- UDP-GlcA/GalA biosynthesis, UDP-Glc => UDP-GlcA => UDP-GalA (M00999)
- UDP-ManNAc3NAcA biosynthesis, UDP-GlcNAc => UDP-ManNAc3NAcA (M01035)
- UDP-ManNAcA biosynthesis, UDP-GlcNAc => UDP-ManNAcA (M01014)
- GDP-Man biosynthesis, Fru-6P => GDP-Man (M01000)
